Model Exported from COBRA Toolbox (emilpaulitz/PCM): MetaCyc:vitamin E biosynthesis (tocopherols)
Organism: an organism or community that the file does not name
6 reactions and 5 genes.

1. S-adenosyl-L-methionine:2-methyl-6-phytyl-1,4-benzoquinol C3-methyltransferase, EC 2.1.1.295
   S-Adenosylmethionine + 2-Methyl-6-phytylquinol ⇌ Adenosylhomocysteine + H+, proton + 2,3-Dimethyl-5-phytylquinol  (chloroplast)
   Genes: LOC120077947 or lcl_NC_052353.1_prot_XP_038888008.1_300

2. gamma-tocopherol lyase (decyclizing), EC 5.5.1.24
   2,3-Dimethyl-5-phytylquinol ⇌ gamma-Tocopherol  (chloroplast)
   Genes: LOC120075560

3. S-adenosyl-L-methionine:gamma-tocopherol 5-O-methyltransferase, EC 2.1.1.95
   S-Adenosylmethionine + gamma-Tocopherol → Adenosylhomocysteine + H+, proton + alpha-Tocopherol  (chloroplast)
   Genes: LOC120087680
   Note: Imported from aragem model, gpr from Uniprot

4. delta-tocopherol lyase (decyclizing), EC 5.5.1.24
   2-Methyl-6-phytylquinol ⇌ delta-Tocopherol  (chloroplast)
   Genes: LOC120075560

5. S-adenosyl-L-methionine:delta-tocopherol 5-O-methyltransferase, EC 2.1.1.95
   S-Adenosylmethionine + delta-Tocopherol → Adenosylhomocysteine + H+, proton + beta-Tocopherol  (chloroplast)
   Genes: LOC120087680
   Note: Imported from aragem model, gpr from Uniprot

6. 4-hydroxyphenylpyruvate:oxygen oxidoreductase (hydroxylating,decarboxylating); 1.13.11.27
   O2, oxygen + 3-(4-Hydroxyphenyl)pyruvate → CO2, carbon dioxide + Homogentisate  (chloroplast)
   Genes: AT1G06570